One subsystem of AGORA2 Staphylococcus aureus M0055, a genome-scale metabolic model of Staphylococcus aureus M0055, version 2.01: 7 reactions and 8 genes.

- 1-Pyrroline-5-carboxylate + 2 Water + Nicotinamide adenine dinucleotide => L-glutamate + proton + Nicotinamide adenine dinucleotide - reduced in the cytosol. 1-pyrroline-5-carboxylate dehydrogenase (EC 1.5.1.12), encoded by UEW_RS16540. MetaNetX MNXR69619.
- ATP + L-glutamate + Ammonium => ADP + L-glutamine + proton + hydrogenphosphate in the cytosol. Glutamine Synthetase (EC 6.3.1.2), encoded by 1158508.3.1149_18.peg. Rhea 16172; KEGG R00253; MetaNetX MNXR100024.
- 2 L-glutamate + Nicotinamide adenine dinucleotide phosphate <=> 2-Oxoglutarate + L-glutamine + proton + Nicotinamide adenine dinucleotide phosphate - reduced in the cytosol. L-Glutamate:NADP+ oxidoreductase (transaminating) (EC 1.4.1.13), encoded by UEW_RS05105 and UEW_RS05110. MetaNetX MNXR31609.
- 2-Oxoglutarate + D-alanine <=> D-Glutamate + Pyruvate in the cytosol. D-alanine transaminase (EC 2.6.1.21), encoded by UEW_RS12025. MetaNetX MNXR629.
- D-Glutamate <=> L-glutamate in the cytosol. glutamate racemase (EC 5.1.1.3), encoded by 1158508.3.988.peg. MetaNetX MNXR31606.
- 2-Oxoglutarate + L-glutamine + proton + Nicotinamide adenine dinucleotide - reduced => 2 L-glutamate + Nicotinamide adenine dinucleotide in the cytosol. glutamate synthase (NADH2) (EC 1.4.1.13), encoded by 1158508.3.374_1.peg or 1158508.3.375_2.peg. MetaNetX MNXR31608.
- L-Glutamate 5-semialdehyde + Water + Nicotinamide adenine dinucleotide => L-glutamate + 2 proton + Nicotinamide adenine dinucleotide - reduced in the cytosol. 1-pyrroline-5-carboxylate dehydrogenase (EC 1.5.1.12), encoded by UEW_RS16540. MetaNetX MNXR32297.

Subsystem: Glutamate metabolism